Nucleotide interconversion in Helicobacter cinaedi CCUG 18818
Subsystem of AGORA 1.03 Helicobacter cinaedi CCUG 18818, a genome-scale metabolic model of Helicobacter cinaedi CCUG 18818. It holds 45 reactions and 13 genes.

reaction | equation | compartment | EC | gene rule | PMID
Adenylate Kinase | AMP + ATP ⇌ 2 ADP | cytosol | 2.7.4.3 | 537971.5.peg.1161 | -
adenylate kinase (Inorganic triphosphate) | AMP + triphosphate(5-) ⇌ ADP + Diphosphate | cytosol | 2.7.4.3 | 537971.5.peg.1161 | -
Adentylate Kinase (GTP) | AMP + GTP ⇌ ADP + GDP | cytosol | 2.7.4.10, 2.7.4.4 | 537971.5.peg.1161 | -
Adenylosuccinate Synthase | L-aspartate(1-) + GTP + IMP → N6-(1,2-Dicarboxyethyl)-AMP + GDP + 2 H+ + phosphate | cytosol | 6.3.4.4 | 537971.5.peg.119 | -
3, 5-Bisphosphate Nucleotidase | H2O + adenosine 3,5-bismonophosphate(4-) → AMP + phosphate | cytosol | 3.1.3.7, 3.1.3.97 | - | -
Cytidylate Kinase (CMP) | ATP + CMP ⇌ ADP + CDP | cytosol | 2.7.4.14, 2.7.4.25 | - | -
adenylate kinase (CTP) | AMP + CTP ⇌ ADP + CDP | cytosol | - | 537971.5.peg.1161 | -
Nucleoside-Diphosphate Kinase (ATP:CDP) | ATP + CDP ⇌ ADP + CTP | cytosol | 2.7.4.6 | 537971.5.peg.944 | -
dCTP deaminase | CTP + H2O + H+ → Ammonium + UTP | cytosol | 3.5.4.13 | 537971.5.peg.581 | -
CTP Synthase (NH3) | ATP + Ammonium + UTP → ADP + CTP + 2 H+ + phosphate | cytosol | 6.3.4.2 | 537971.5.peg.1798 | -
Nucleoside-Diphosphate Kinase (ATP:UDP) | ATP + UDP ⇌ ADP + UTP | cytosol | 2.7.4.6 | 537971.5.peg.944 | -
Uridine triphosphate:AMP phosphotransferase | AMP + UTP ⇌ ADP + UDP | cytosol | - | 537971.5.peg.1161 | -
Ribonucleoside-Diphosphate Reductase (CDP) | CDP + Reduced thioredoxin → dCDP + H2O + Oxidized thioredoxin | cytosol | 1.17.4.1 | 537971.5.peg.1260 or 537971.5.peg.1923 | -
adenylate kinase (dCTP) | AMP + dCTP ⇌ ADP + dCDP | cytosol | - | 537971.5.peg.1161 | -
Nucleoside-Diphosphate Kinase (ATP:dCDP) | ATP + dCDP ⇌ ADP + dCTP | cytosol | 2.7.4.6 | 537971.5.peg.944 | -
dCTP deaminase | dCTP + H2O + H+ → dUTP + Ammonium | cytosol | 3.5.4.13 | 537971.5.peg.581 | -
adenylate kinase (dUTP) | AMP + dUTP ⇌ ADP + dUDP | cytosol | - | 537971.5.peg.1161 | -
Nucleoside-Diphosphate Kinase (ATP:dUDP) | ATP + dUDP ⇌ ADP + dUTP | cytosol | 2.7.4.6 | 537971.5.peg.944 | -
ATP:dUMP Phosphotransferase | ATP + dUMP ⇌ ADP + dUDP | cytosol | - | 537971.5.peg.1887 | -
Deoxyguanylate Kinase (dGMP:ATP) | ATP + dGMP ⇌ ADP + dGDP | cytosol | 2.7.4.12, 2.7.4.13, 2.7.4.8 | 537971.5.peg.132 | -
adenylate kinase (dGTP) | AMP + dGTP ⇌ ADP + dGDP | cytosol | - | 537971.5.peg.1161 | -
Nucleoside-Diphosphate Kinase (ATP:dGDP) | ATP + dGDP ⇌ ADP + dGTP | cytosol | 2.7.4.6 | 537971.5.peg.944 | -
IMP Dehydrogenase | H2O + IMP + NAD+ → H+ + NADH + Xanthosine 5-phosphate | cytosol | 1.1.1.205 | 537971.5.peg.2095 | -
GMP Synthase | ATP + L-glutamine + H2O + Xanthosine 5-phosphate → AMP + L-glutamate(1-) + GMP + 2 H+ + Diphosphate | cytosol | 6.3.5.2 | 537971.5.peg.1100 | -
Guanylate Kinase (GMP:ATP) | ATP + GMP ⇌ ADP + GDP | cytosol | 2.7.4.8 | 537971.5.peg.132 | -
guanylate kinase (GMPdATP) | dATP + GMP ⇌ dADP + GDP | cytosol | 2.7.4.8 | 537971.5.peg.132 | -
adenylate kinase (dATP) | AMP + dATP ⇌ ADP + dADP | cytosol | - | 537971.5.peg.1161 | -
Nucleoside-Diphosphate Kinase (ATP:dADP) | ATP + dADP ⇌ ADP + dATP | cytosol | 2.7.4.6 | 537971.5.peg.944 | -
ATP:AMP Phosphotransferase Ec:2.7.4.11 | ATP + dAMP(2-) ⇌ ADP + dADP | cytosol | - | 537971.5.peg.1161 | -
5-Nucleotidase (GMP) | GMP + H2O → Guanosine + phosphate | cytosol | 3.1.3.5 | - | -
5-Nucleotidase (XMP) | H2O + Xanthosine 5-phosphate → phosphate + xanthosine | cytosol | 3.1.3.5 | - | -
Nucleoside-Diphosphate Kinase (ATP:GDP) | ATP + GDP ⇌ ADP + GTP | cytosol | 2.7.4.6 | 537971.5.peg.944 | -
Nucleoside-Diphosphate Kinase (ATP:IDP) | ATP + IDP(3-) ⇌ ADP + ITP(3-) | cytosol | 2.7.4.6 | 537971.5.peg.944 | -
5-Nucleotidase (dAMP) | dAMP(2-) + H2O → 2-deoxyadenosine + phosphate | cytosol | 3.1.3.5, 3.1.3.89 | - | -
5-Nucleotidase (AMP) | AMP + H2O → Adenosine + phosphate | cytosol | 3.1.3.5 | - | -
5-Nucleotidase (dGMP) | dGMP + H2O → Deoxyguanosine + phosphate | cytosol | 3.1.3.5, 3.1.3.89 | - | -
guanosine-3,5-bis(diphosphate) 3-diphosphatase | H2O + Guanosine 3,5-bis(diphosphate) → GDP + Diphosphate | cytosol | 3.1.7.2 | 537971.5.peg.1889 | -
Ribonucleoside-Diphosphate Reductase (ADP) | ADP + Reduced thioredoxin → dADP + H2O + Oxidized thioredoxin | cytosol | 1.17.4.1 | 537971.5.peg.1260 or 537971.5.peg.1923 | -
Ribonucleoside-Diphosphate Reductase (GDP) | GDP + Reduced thioredoxin → dGDP + H2O + Oxidized thioredoxin | cytosol | 1.17.4.1 | 537971.5.peg.1260 or 537971.5.peg.1923 | -
Ribonucleoside-Diphosphate Reductase (UDP) | Reduced thioredoxin + UDP → dUDP + H2O + Oxidized thioredoxin | cytosol | 1.17.4.1 | 537971.5.peg.1260 or 537971.5.peg.1923 | -
thymidylate synthase  (Flavin-dependent, NAD) | dUMP + FADH2 + 5,10-Methylenetetrahydrofolate → dTMP + FAD + 5,6,7,8-Tetrahydrofolate | cytosol | - | - | -
DTMP Kinase | ATP + dTMP → ADP + dTDP | cytosol | 2.7.4.12, 2.7.4.13, 2.7.4.9 | 537971.5.peg.1126 | -
adenylate kinase (dTTP) | AMP + dTTP ⇌ ADP + dTDP | cytosol | - | 537971.5.peg.1161 | -
Nucleoside-Diphosphate Kinase (ATP:dTDP) | ATP + dTDP ⇌ ADP + dTTP | cytosol | 2.7.4.6 | 537971.5.peg.944 | -
UMP Kinase | ATP + UMP ⇌ ADP + UDP | cytosol | 2.7.4.14, 2.7.4.22, 2.7.4.4 | 537971.5.peg.1887 | -